One subsystem of AGORA2 Streptococcus agalactiae GB00548, a genome-scale metabolic model of Streptococcus agalactiae GB00548, version 2.01: 9 reactions and 17 genes.

1. 2-Hydroxybutyrate:NAD+ Oxidoreductase, EC 1.1.1.27
   2-Hydroxybutyrate + NAD+ ⇌ 2-Oxobutanoate + H+ + NADH  (cytosol)
   Genes: WP_000197049.1 or SAG0327_RS116060 or SAG0327_RS111795 or QOR44_RS04470

2. 2-Oxobutanoate formate lyase, EC 2.3.1.54
   2-Oxobutanoate + CoA → Formate + Propanoyl-CoA  (cytosol)
   Genes: SAG0327_RS114100 or SAG0327_RS116755

3. Phosphate acetyltransferase, EC 2.3.1.8
   phosphate + Propanoyl-CoA → CoA + Propanoyl phosphate  (cytosol)
   Genes: WP_032455382.1 or SAG0327_RS111020

4. Propionate kinase, EC 2.7.2.1
   ADP + Propanoyl phosphate ⇌ ATP + Propionate  (cytosol)
   Genes: WP_000047535.1 or SAG0327_RS119850

5. S 2 Methyl 3 oxopropanoyl CoA pyruvate carboxyltransferase
   (S)-methylmalonyl-CoA(5-) + Pyruvate ⇌ Oxaloacetate + Propanoyl-CoA  (cytosol)
   Genes: SAG0327_RS111405 or WP_001016473.1

6. Malonyl CoA pyruvate carboxytransferase
   Malonyl-CoA + Pyruvate ⇌ Acetyl-CoA + Oxaloacetate  (cytosol)
   Genes: WP_001016473.1 or SAG0327_RS111405

7. Acetoacetyl Coenzyme A:Acetate Coa-Transferase, EC 6.2.1.16
   Acetoacetate + ATP + CoA → Acetoacetyl-CoA + AMP + Diphosphate  (cytosol)
   Genes: unknown gene and (SAG0327_RS118495 or WP_000894043.1)

8. ATP:branched-chain-fatty-acid 1-phosphotransferase
   ATP + H+ + Isobutyrate, 2-Methylpropanoate ⇌ 2-Methylpropanoyl phosphate + ADP  (cytosol)
   Genes: QOR44_RS01920

9. 3-Oxopropanoate:NADP+ oxidoreductase (decarboxylating, CoA-acetylating)
   CoA + 3-oxopropanoate + NADP+ ⇌ H+ + Malonyl-CoA + NADPH  (cytosol)
   Genes: SAG0327_RS111370 or WP_000542446.1

Subsystem: Propanoate metabolism